One subsystem of blankName (saracardoso/Metabolic_Models), a genome-scale metabolic model of Homo sapiens: 106 reactions and 109 genes.

1. MAR03940, EC 1.14.16.1
   O2 + phenylalanine + tetrahydrobiopterin -> dihydrobiopterin + H2O + tyrosine  (cytosol)
   Genes: PAH
   Evidence: PMID 3298976, 4074362 Closed in the default model.

2. MAR06728, EC 1.14.16.2
   O2 + tetrahydrobiopterin + tyrosine -> dihydrobiopterin + H2O + L-dopa  (cytosol)
   Genes: TH Closed in the default model.

3. MAR06730, EC 2.1.1.6
   L-dopa + SAM -> 3-O-methyldopa + H+ + SAH  (cytosol)
   Genes: COMT or LRRC51 or TOMT
   Evidence: PMID 12075857

4. MAR06731, EC 4.1.1.28
   H+ + L-dopa -> CO2 + dopamine  (cytosol)
   Genes: DDC

5. MAR06734
   H2O + salsolinol <-> acetaldehyde + dopamine  (cytosol)
   Evidence: PMID 8891913, 10556560, 8891913, 10556560, 8891913, 10556560

6. MAR06765
   3-methoxytyramine + acetaldehyde -> H2O + N-methylsalsolinol  (cytosol)
   Evidence: PMID 8891913, 10556560, 8891913, 8891913, 10556560, 10556560 Closed in the default model.

7. MAR06741, EC 1.14.17.1
   ascorbate + dopamine + O2 -> dehydroascorbic acid + H2O + noradrenaline  (cytosol)
   Genes: DBH

8. MAR06743, EC 2.1.1.28
   noradrenaline + SAM -> adrenaline + H+ + SAH  (cytosol)
   Genes: PNMT

9. MAR06745, EC 1.4.3.4
   adrenaline + H2O + O2 -> 3,4-dihydroxymandelaldehyde + H2O2 + methylamine  (cytosol)
   Genes: MAOB or MAOA

10. MAR06753, EC 1.2.1.5
   3,4-dihydroxymandelaldehyde + H2O + NAD+ -> 3,4-dihydroxymandelate + 2 H+ + NADH  (cytosol)
   Genes: ALDH3B1 or ALDH3A1 or ALDH3B2 or ALDH1A3
   Evidence: PMID 10424772, 11958479, 3466164 Closed in the default model.

11. MAR06755, EC 2.1.1.6
   3,4-dihydroxymandelate + SAM -> H+ + SAH + vanillylmandelate  (cytosol)
   Genes: COMT or LRRC51 or TOMT Closed in the default model.

12. MAR06754, EC 1.2.1.5
   3,4-dihydroxymandelaldehyde + H2O + NADP+ -> 3,4-dihydroxymandelate + 2 H+ + NADPH  (cytosol)
   Genes: ALDH3B1 or ALDH3A1 or ALDH3B2 or ALDH1A3
   Evidence: PMID 11790142, 12604221

13. MAR06756, EC 1.1.1.1
   3,4-dihydroxymandelaldehyde + H+ + NADH <-> 3,4-dihydroxyphenylethyleneglycol + NAD+  (cytosol)
   Genes: ADHFE1 or ADH6 or ADH1A or ADH7 or ADH1B or ADH5 or ADH4 or ADH1C

14. MAR06746, EC 2.1.1.6
   adrenaline + SAM -> H+ + L-metanephrine + SAH  (cytosol)
   Genes: COMT or LRRC51 or TOMT

15. MAR06747, EC 1.4.3.4
   H2O + L-metanephrine + O2 -> 3-methoxy-4-hydroxyphenylglycolaldehyde + H2O2 + methylamine  (cytosol)
   Genes: MAOB or MAOA Closed in the default model.

16. MAR06748, EC 1.2.1.5
   3-methoxy-4-hydroxyphenylglycolaldehyde + H2O + NAD+ -> 2 H+ + NADH + vanillylmandelate  (cytosol)
   Genes: ALDH3B1 or ALDH3A1 or ALDH3B2 or ALDH1A3
   Evidence: PMID 17379813, 18621017 Closed in the default model.

17. MAR06749, EC 1.2.1.5
   3-methoxy-4-hydroxyphenylglycolaldehyde + H2O + NADP+ -> 2 H+ + NADPH + vanillylmandelate  (cytosol)
   Genes: ALDH3B1 or ALDH3A1 or ALDH3B2 or ALDH1A3
   Evidence: PMID 17379813, 18621017

18. MAR06750, EC 2.1.1.6
   noradrenaline + SAM -> H+ + normetanephrine + SAH  (cytosol)
   Genes: COMT or LRRC51 or TOMT

19. MAR06751, EC 1.4.3.4
   H2O + normetanephrine + O2 -> 3-methoxy-4-hydroxyphenylglycolaldehyde + H+ + H2O2 + NH3  (cytosol)
   Genes: MAOB or MAOA

20. MAR06752, EC 1.4.3.4
   H2O + noradrenaline + O2 -> 3,4-dihydroxymandelaldehyde + H+ + H2O2 + NH3  (cytosol)
   Genes: MAOB or MAOA

21. MAR06758, EC 1.4.3.4, 1.4.3.6, 1.4.3.21, 1.4.3.22
   dopamine + H2O + O2 -> 3,4-dihydroxyphenylacetaldehyde + H+ + H2O2 + NH3  (cytosol)
   Genes: AOC1 or MAOB or AOC3 or AOC2 or MAOA

22. MAR06760, EC 1.2.1.5
   3,4-dihydroxyphenylacetaldehyde + H2O + NAD+ -> 3,4-dihydroxyphenylacetate + 2 H+ + NADH  (cytosol)
   Genes: ALDH3B1 or ALDH3A1 or ALDH3B2 or ALDH1A3 Closed in the default model.

23. MAR06762, EC 2.1.1.6
   3,4-dihydroxyphenylacetate + SAM -> H+ + homovanillate + SAH  (cytosol)
   Genes: COMT or LRRC51 or TOMT

24. MAR06761, EC 1.2.1.5
   3,4-dihydroxyphenylacetaldehyde + H2O + NADP+ -> 3,4-dihydroxyphenylacetate + 2 H+ + NADPH  (cytosol)
   Genes: ALDH3B1 or ALDH3A1 or ALDH3B2 or ALDH1A3

25. MAR06763, EC 2.1.1.6
   dopamine + SAM -> 3-methoxytyramine + H+ + SAH  (cytosol)
   Genes: COMT or LRRC51 or TOMT

26. MAR06764, EC 1.4.3.4
   3-methoxytyramine + H2O + O2 -> 3-methoxy-4-hydroxyphenylacetaldehyde + H+ + H2O2 + NH3  (cytosol)
   Genes: MAOB or MAOA Closed in the default model.

27. MAR06766, EC 1.2.1.5
   3-methoxy-4-hydroxyphenylacetaldehyde + H2O + NAD+ -> 2 H+ + homovanillate + NADH  (cytosol)
   Genes: ALDH3B1 or ALDH3A1 or ALDH3B2 or ALDH1A3
   Evidence: PMID 17379813, 18621017 Closed in the default model.

28. MAR06767, EC 1.2.1.5
   3-methoxy-4-hydroxyphenylacetaldehyde + H2O + NADP+ -> 2 H+ + homovanillate + NADPH  (cytosol)
   Genes: ALDH3B1 or ALDH3A1 or ALDH3B2 or ALDH1A3
   Evidence: PMID 1898068 Closed in the default model.

29. MAR06808, EC 1.11.1.7
   dopamine + H2O2 -> dopamine-O-quinone + 2 H2O  (cytosol)
   Genes: PRDX6 or EPX or PXDN or PXDNL or LPO
   Evidence: PMID 9164836 Closed in the default model.

30. MAR06813, EC 1.11.1.7, 1.11.1.8, 1.11.2.2
   dopamine-O-quinone + H2O2 -> dopaminochrome + H+ + 2 H2O  (cytosol)
   Genes: MPO or TPO or PRDX6 or EPX or LPO Closed in the default model.

31. MAR06817, EC 1.6.5.5
   dopaminochrome + H+ + NADPH <-> leukoaminochrome + NADP+  (cytosol)
   Genes: CRYZ
   Evidence: PMID 9164836

32. MAR06729, EC 1.14.18.1
   2 H+ + O2 + tyrosine -> H2O + L-dopa  (cytosol)
   Genes: TYR Closed in the default model.

33. MAR06768, EC 2.6.1.1, 2.6.1.5, 2.6.1.57
   AKG + tyrosine -> 4-hydroxyphenylpyruvate + glutamate  (cytosol)
   Genes: GOT1 or GOT2 or TAT
   Evidence: PMID 15865, 3207426, 4396841, 7719646, 7999802 Closed in the default model.

34. MAR06772, EC 1.13.11.27
   4-hydroxyphenylpyruvate + O2 -> CO2 + homogentisate  (cytosol)
   Genes: HPD
   Evidence: PMID 2014797, 3037254, 4627454 Closed in the default model.

35. MAR06774, EC 1.13.11.5
   homogentisate + O2 -> 4-maleylacetoacetate + H+  (cytosol)
   Genes: HGD
   Evidence: PMID 7705358, 9244427

36. MAR06776, EC 5.2.1.2
   4-maleylacetoacetate -> fumarylacetoacetate  (cytosol)
   Genes: GSTZ1

37. MAR06778, EC 3.7.1.2
   fumarylacetoacetate + H2O -> acetoacetate + fumarate + H+  (cytosol)
   Genes: FAH
   Evidence: PMID 8364576

38. MAR06782, EC 1.1.1.222, 1.1.1.237
   4-hydroxyphenylpyruvate + H+ + NADH -> 4-hydroxyphenyllactate + NAD+  (cytosol)

39. MAR06783
   4-hydroxyphenyllactate -> 4-coumarate + H2O  (cytosol) Closed in the default model.

40. MAR06784, EC 6.2.1.12
   4-coumarate + ATP + CoA -> 4-coumaroyl-CoA + AMP + PPi  (cytosol)

41. MAR06785
   4-coumaroyl-CoA + CoA + H2O + NAD+ -> 4-hydroxybenzoyl-CoA + acetyl-CoA + H+ + NADH  (cytosol)

42. MAR06786, EC 3.1.2.23
   4-hydroxybenzoyl-CoA + H2O -> 4-hydroxybenzoate + CoA + H+  (cytosol)

43. MAR04222, EC 2.6.1.7
   4-hydroxy-2-quinolinecarboxylic acid + glutamate + H2O <-> AKG + kynurenine  (cytosol)
   Genes: AADAT or KYAT3 or KYAT1
   Evidence: PMID 10756023, 10756023

44. MAR04244, EC 2.6.1.7
   3-hydroxy-L-kynurenine + AKG -> 4-(2-amino-3-hydroxyphenyl)-2,4-dioxobutanoate + glutamate  (cytosol)
   Genes: AADAT or KYAT3 or KYAT1
   Evidence: PMID 1017797 Closed in the default model.

45. MAR04245
   4-(2-amino-3-hydroxyphenyl)-2,4-dioxobutanoate -> H2O + xanthurenate  (cytosol)
   Evidence: PMID 18124509, 6027578 Closed in the default model.

46. MAR04246, EC 2.6.1.7
   3-hydroxy-L-kynurenine + AKG <-> glutamate + H2O + xanthurenate  (cytosol)
   Genes: AADAT or KYAT3 or KYAT1
   Evidence: PMID 10559215, 8908429

47. MAR06725, EC 2.6.1.1, 2.6.1.5, 2.6.1.57
   AKG + phenylalanine <-> glutamate + phenylpyruvate  (cytosol)
   Genes: GOT1 or GOT2 or TAT

48. MAR06726, EC 1.13.11.27
   O2 + phenylpyruvate -> 2-hydroxyphenylacetate + CO2  (cytosol)
   Genes: HPD

49. MAR04220, EC 1.14.13.9
   3-hydroxy-L-kynurenine + H2O + NADP+ <-> H+ + kynurenine + NADPH + O2  (cytosol)
   Genes: KMO

50. MAR04224, EC 3.7.1.3
   H2O + kynurenine -> alanine + anthranilate + H+  (cytosol)
   Genes: KYNU
   Evidence: PMID 12850267, 2243296, 2732805, 377059, 501446, 6027578, 6466295

51. MAR06720
   2 H+ + kynurenine + UDP-glucuronate -> 3-hydroxykynurenine-O-beta-D-glucoside + UDP  (cytosol) Closed in the default model.

52. MAR06721, EC 3.5.4.-
   3-hydroxykynurenine-O-beta-D-glucoside + NADH -> 4-(2-amino-3-hydroxyphenyl)-4-oxobutanoic acid-O-glucoside + NAD+ + NH3  (cytosol)
   Evidence: PMID 10409626 Closed in the default model.

53. MAR06770, EC 1.4.3.2
   H2O + O2 + tyrosine -> 4-hydroxyphenylpyruvate + H+ + H2O2 + NH3  (cytosol)
   Genes: IL4I1
   Evidence: PMID 15865, 3207426, 4396841, 7719646, 7999802

54. MAR06787, EC 4.1.1.28
   H+ + tyrosine -> CO2 + tyramine  (cytosol)
   Genes: DDC

55. MAR06789, EC 1.4.3.4, 1.4.3.21
   H2O + O2 + tyramine -> 4-hydroxyphenylacetaldehyde + H+ + H2O2 + NH3  (cytosol)
   Genes: AOC1 or MAOB or AOC3 or AOC2 or MAOA

56. MAR06790, EC 1.2.1.5
   4-hydroxyphenylacetaldehyde + H2O + NAD+ -> 4-hydroxyphenylacetate + 2 H+ + NADH  (cytosol)
   Genes: ALDH3B1 or ALDH3A1 or ALDH3B2 or ALDH1A3 Closed in the default model.

57. MAR06791, EC 1.2.1.5
   4-hydroxyphenylacetaldehyde + H2O + NADP+ -> 4-hydroxyphenylacetate + 2 H+ + NADPH  (cytosol)
   Genes: ALDH3B1 or ALDH3A1 or ALDH3B2 or ALDH1A3

58. MAR06874, EC 1.14.18.1
   O2 + tyrosine -> H2O + L-dopaquinone  (cytosol)
   Genes: TYR Closed in the default model.

59. MAR06876
   2-carboxy-2,3-dihydro-5,6-dihydroxyindole + L-dopaquinone -> L-dopa + L-dopachrome  (cytosol)
   Evidence: PMID 11744399 Closed in the default model.

60. MAR06888, EC 5.3.3.12
   L-dopachrome -> 5,6-dihydroxyindole-2-carboxylate  (cytosol)
   Genes: DCT Closed in the default model.

61. MAR04214, EC 1.13.11.11, 1.13.11.52
   O2 + tryptophan -> L-formylkynurenine  (cytosol)
   Genes: IDO1 or TDO2 or IDO2
   Evidence: PMID 10564724, 446865, 7514170 Closed in the default model.

62. MAR04216, EC 3.5.1.49, 3.5.1.9
   H2O + L-formylkynurenine -> formate + H+ + kynurenine  (cytosol)
   Genes: AFMID Closed in the default model.

63. MAR04218, EC 3.7.1.3
   H2O + L-formylkynurenine -> alanine + formylanthranilate + H+  (cytosol)
   Genes: KYNU
   Evidence: PMID 11354681, 162555, 17334708, 1772066 Closed in the default model.

64. MAR04219, EC 3.5.1.9
   formylanthranilate + H2O -> anthranilate + formate + H+  (cytosol)
   Genes: AFMID
   Evidence: PMID 4140137, 4190298 Closed in the default model.

65. MAR04225, EC 3.7.1.3
   3-hydroxy-L-kynurenine + H2O -> 3-hydroxyanthranilate + alanine  (cytosol)
   Genes: KYNU

66. MAR04231, EC 4.1.1.45
   2-amino-3-carboxymuconate semialdehyde + H+ -> 2-aminomuconate semialdehyde + CO2  (cytosol)
   Genes: ACMSD
   Evidence: PMID 12140278

67. MAR04232
   2-aminomuconate semialdehyde <-> H+ + H2O + picolinic acid  (cytosol)
   Evidence: PMID 9291104

68. MAR04233, EC 1.2.1.32
   2-aminomuconate semialdehyde + H2O + NAD+ -> 2-aminomuconate + 2 H+ + NADH  (cytosol) Closed in the default model.

69. MAR04235, EC 1.5.1.-
   2-aminomuconate + H2O + NADPH -> 2-oxoadipate + NADP+ + NH3  (cytosol) Closed in the default model.

70. MAR04242, EC 1.3.8.6
   glutaryl-CoA + H+ + ubiquinone -> CO2 + crotonyl-CoA + ubiquinol  (mitochondria)
   Genes: GCDH
   Evidence: PMID 3081514

71. MAR04243, EC 1.3.8.6
   FAD + glutaryl-CoA + H+ -> CO2 + crotonyl-CoA + FADH2  (mitochondria)
   Genes: GCDH

72. MAR06707, EC 4.1.1.28
   H+ + tryptophan -> CO2 + tryptamine  (cytosol)
   Genes: DDC

73. MAR06713, EC 1.4.3.4, 1.4.3.22
   H2O + O2 + tryptamine -> H+ + H2O2 + indole-3-acetaldehyde + NH3  (cytosol)
   Genes: AOC1 or MAOB or MAOA

74. MAR06714, EC 1.2.1.3
   H2O + indole-3-acetaldehyde + NAD+ -> 2 H+ + indoleacetate + NADH  (cytosol)
   Genes: ALDH3A2 or ALDH2 or ALDH1B1 or ALDH9A1 or ALDH7A1

75. MAR06716, EC 1.13.11.52
   5-hydroxy-L-tryptophan + O2 -> 5-hydroxy-N-formylkynurenine  (cytosol)
   Genes: IDO1 or IDO2 Closed in the default model.

76. MAR06717, EC 3.5.1.9
   5-hydroxy-N-formylkynurenine + H2O -> 5-hydroxykynurenine + formate + H+  (cytosol)
   Genes: AFMID Closed in the default model.

77. MAR06718, EC 4.1.1.28
   5-hydroxykynurenine + H+ -> 5-hydroxykynurenamine + CO2  (cytosol)
   Genes: DDC Closed in the default model.

78. MAR06719, EC 1.4.3.4
   5-hydroxykynurenamine + O2 -> 4,6-dihydroxyquinoline + H+ + H2O2 + NH3  (cytosol)
   Genes: MAOB or MAOA Closed in the default model.

79. MAR06736, EC 2.1.1.6
   salsolinol + SAM -> H+ + N-methylsalsolinol + SAH  (cytosol)
   Genes: COMT or LRRC51 or TOMT
   Evidence: PMID 10556560, 8891913, 10556560, 8891913, 10556560, 8891913, 10556560, 8891913 Closed in the default model.

80. MAR06738
   H2O + salsolinol-1-carboxylate -> dopamine + pyruvate  (cytosol)
   Evidence: PMID 10556560, 10556560, 8891914, 8891914, 8891914, 10556560 Closed in the default model.

81. MAR06740, EC 4.1.1.28
   salsolinol-1-carboxylate -> 1,2-dehydrosalsolinol + CO2 + 2 H+  (cytosol)
   Genes: DDC
   Evidence: PMID 10556560, 8891913, 10556560, 8891913, 10556560, 8891913, 10556560, 8891913 Closed in the default model.

82. MAR06742
   4,6,7-trihydroxy-1,2,3,4-tetrahydroisoquinoline + H2O -> formaldehyde + noradrenaline  (cytosol)
   Evidence: PMID 8891913 Closed in the default model.

83. MAR06807
   6,7-dihydroxy-1,2,3,4-tetrahydroisoquinoline + H2O -> dopamine + formaldehyde  (cytosol)
   Evidence: PMID 8891913 Closed in the default model.

84. MAR06811, EC 2.5.1.18
   5-S-glutathionyl-dopamine -> dopamine-O-quinone + GSH  (cytosol)
   Genes: MGST1 or GSTO2 or GSTP1 or MGST2 or GSTT2 or GSTZ1 or GSTT2B or GSTM1 or GSTM5 or GSTM3 or MGST3 or GSTO1 or HPGDS or GSTM4 or GSTA4 or GSTA3 or GSTA5 or GSTK1 or GSTM2 or GSTA1 or GSTA2
   Evidence: PMID 9164836, 10903891 Closed in the default model.

85. MAR06849, EC 1.97.1.10
   3,5-diiodo-L-thyronine + NADPH -> 3-monoiodo-L-thyronine + iodide + NADP+  (endoplasmic reticulum)
   Genes: DIO2 or DIO1 Closed in the default model.

86. MAR06841, EC 1.97.1.10
   3,5-diiodo-L-thyronine + iodide + NADP+ -> NADPH + triiodothyronine  (endoplasmic reticulum)
   Genes: DIO2 or DIO1 Closed in the default model.

87. MAR06875
   2-carboxy-2,3-dihydro-5,6-dihydroxyindole + H+ -> L-dopaquinone  (cytosol)
   Evidence: PMID 11744399 Closed in the default model.

88. MAR06877
   5-S-cysteinyldopa -> cysteine + L-dopaquinone  (cytosol)
   Evidence: PMID 8931873, 8819121, 8819121, 8931873, 8819121, 8931873 Closed in the default model.

89. MAR06883, EC 2.5.1.18
   5-S-glutathionyl-L-dopa -> GSH + L-dopaquinone  (cytosol)
   Genes: MGST1 or GSTO2 or GSTP1 or MGST2 or GSTT2 or GSTZ1 or GSTT2B or GSTM1 or GSTM5 or GSTM3 or MGST3 or GSTO1 or HPGDS or GSTM4 or GSTA4 or GSTA3 or GSTA5 or GSTK1 or GSTM2 or GSTA1 or GSTA2
   Evidence: PMID 10903891, 10903891, 10903891, 10903891 Closed in the default model.

90. MAR07628, EC 1.11.1.7
   O2 + phenylalanine -> 2-phenylacetamide + CO2 + H2O  (cytosol)
   Genes: PRDX6 or EPX or PXDN or PXDNL or LPO

91. MAR07756, EC 3.5.1.4
   2-phenylacetamide + H2O -> H+ + NH3 + phenylacetate  (cytosol)
   Genes: FAAH2

92. MAR08794
   ATP + CoA + phenylacetate -> AMP + phenylacetyl-CoA + PPi  (cytosol)

93. MAR08795
   glutamine + phenylacetyl-CoA -> CoA + phenylacetylglutamine  (cytosol)

94. MAR08796, EC 2.3.1.13
   glycine + phenylacetyl-CoA -> CoA + H+ + phenylacetylglycine  (cytosol)
   Genes: GLYAT Closed in the default model.

95. MAR08539, EC 1.14.16.1
   O2 + phenylalanine + tetrahydrobiopterin -> 4alpha-hydroxytetrahydrobiopterin + tyrosine  (cytosol)
   Genes: PAH Closed in the default model.

96. MAR06826, EC 1.97.1.10, 1.97.1.11
   3,3-diiodo-L-thyronine + iodide + NADP+ <-> NADPH + triiodothyronine  (cytosol)
   Genes: DIO3 or DIO2 or DIO1

97. MAR06854, EC 1.97.1.10
   iodide + NADP+ + triiodothyronine <-> NADPH + thyroxine  (cytosol)
   Genes: DIO2 or DIO1

98. MAR06829, EC 2.8.2.-
   3,3-diiodo-L-thyronine + PAPS -> 3,3-diiodo-L-thyronine-4-O-sulfate + H+ + PAP  (cytosol)
   Genes: NDST1 or UST or CHST10 or CHST8 or SULT4A1 or CHST5 or HS6ST1 or NDST4 or CHST4 or CHST7 or HS2ST1 or CHST9 or GAL3ST2 or NDST3 or NDST2 or HS6ST2 or SULT1B1 or CHST2 or GAL3ST3 or CHST6 or HS6ST3 or GAL3ST4 or SULT1C4 or SULT1C2
   Evidence: PMID 10199779, 9463486, 8767510, 11397879, 12039030 Closed in the default model.

99. MAR06831, EC 3.1.6.2
   3,3-diiodo-L-thyronine-4-O-sulfate + H2O -> 3,3-diiodo-L-thyronine + H+ + sulfate  (cytosol)
   Genes: STS
   Evidence: PMID 8767510, 2765556, 7263841, 11861502, 3988241 Closed in the default model.

100. MAR06834, EC 1.97.1.10
   3,3-diiodo-L-thyronine + iodide + NADP+ <-> NADPH + reverse triiodthyronine  (cytosol)
   Genes: DIO2 or DIO1

101. MAR06838, EC 2.8.2.-
   PAPS + reverse triiodthyronine -> 3,5,3-triiodothyronine-4-sulfate + H+ + PAP  (cytosol)
   Genes: SULT1B1 or SULT1C2
   Evidence: PMID 10199779, 9463486, 8767510, 11397879, 12039030 Closed in the default model.

102. MAR06839, EC 3.1.6.2
   3,5,3-triiodothyronine-4-sulfate + H2O -> H+ + reverse triiodthyronine + sulfate  (cytosol)
   Genes: STS
   Evidence: PMID 3988241, 8767510, 2765556, 7263841, 11861502 Closed in the default model.

103. MAR06844, EC 2.8.2.-
   3,5-diiodo-L-thyronine + PAPS -> 3,5-diiodo-L-thyronine-4-O-sulfate + H+ + PAP  (cytosol)
   Genes: SULT1B1 or SULT1C2
   Evidence: PMID 10199779, 9463486, 8767510, 11397879, 12039030 Closed in the default model.

104. MAR06845, EC 3.1.6.2
   3,5-diiodo-L-thyronine-4-O-sulfate + H2O -> 3,5-diiodo-L-thyronine + H+ + sulfate  (cytosol)
   Genes: STS
   Evidence: PMID 3988241, 8767510, 2765556, 7263841, 11861502 Closed in the default model.

105. MAR06850, EC 2.8.2.-
   3-monoiodo-L-thyronine + PAPS -> 3-monoiodo-L-thyronine-4-O-sulfate + H+ + PAP  (cytosol)
   Genes: SULT1B1 or SULT1C2
   Evidence: PMID 10199779, 9463486, 8767510, 11397879, 12039030 Closed in the default model.

106. MAR06851, EC 3.1.6.2
   3-monoiodo-L-thyronine-4-O-sulfate + H2O -> 3-monoiodo-L-thyronine + H+ + sulfate  (cytosol)
   Genes: STS
   Evidence: PMID 3988241, 8767510, 2765556, 7263841, 11861502 Closed in the default model.

Genes: PAH, IDO1, TDO2, IDO2, AFMID, KYNU, KMO, AADAT, KYAT3, KYAT1, ACMSD, GCDH, DDC, AOC1, MAOB, MAOA, ALDH3A2, ALDH2, ALDH1B1, ALDH9A1, ALDH7A1, GOT1, GOT2, TAT, HPD, TH, TYR, COMT, LRRC51, TOMT, DBH, PNMT, ALDH3B1, ALDH3A1, ALDH3B2, ALDH1A3, ADHFE1, ADH6, ADH1A, ADH7, ADH1B, ADH5, ADH4, ADH1C, AOC3, AOC2, IL4I1, HGD, GSTZ1, FAH, PRDX6, EPX, PXDN, PXDNL, LPO, MGST1, GSTO2, GSTP1, MGST2, GSTT2, GSTT2B, GSTM1, GSTM5, GSTM3, MGST3, GSTO1, HPGDS, GSTM4, GSTA4, GSTA3, GSTA5, GSTK1, GSTM2, GSTA1, GSTA2, MPO, TPO, CRYZ, DIO3, DIO2, DIO1, NDST1, UST, CHST10, CHST8, SULT4A1, CHST5, HS6ST1, NDST4, CHST4, CHST7, HS2ST1, CHST9, GAL3ST2, NDST3, NDST2, HS6ST2, SULT1B1, CHST2, GAL3ST3, CHST6, HS6ST3, GAL3ST4, SULT1C4, SULT1C2, STS, DCT, FAAH2, GLYAT

Subsystem: Phenylalanine, tyrosine and tryptophan biosynthesis